# De Novo Triacylglycerol Biosynthesis TG(i-20:0/22:0/i-22:0) (SMP0040183, PW041087)

Organism: Homo sapiens
Category: Metabolic

## Summary
A triglyceride (TG, triacylglycerol, TAG, or triacylglyceride) is an ester derived from glycerol and three fatty acids. Triglycerides are the main constituents of body fat in humans and other animals, as well as vegetable fat. They are also present in the blood to enable the bidirectional transference of adipose fat and blood glucose from the liver, and are a major component of human skin oils. (Wikipedia) De novo biosynthesis of triglycerides is also known as the phosphatidic acid pathway, and it is mainly associated with the liver and adipose tissue. All membrane-localized enzymes are coloured dark green in the image. First, dihydroxyacetone phosphate (or glycerone phosphate) from glycolysis is used by the cytosolic enzyme glycerol-3-phosphate dehydrogenase [NAD(+)] to synthesize sn-glycerol 3-phosphate. Second, the mitochondrial outer membrane enzyme glycerol-3-phosphate acyltransferase esterifies an acyl-group to the sn-1 position of sn-glycerol 3-phosphate to form 1-acyl-sn-glycerol 3-phosphate (lysophosphatidic acid or LPA). The next three steps are localized to the endoplasmic reticulum membrane. The enzyme 1-acyl-sn-glycerol-3-phosphate acyltransferase converts LPA into phosphatidic acid (1,2-diacyl-sn-glycerol 3-phosphate) by esterifying an acyl-group to the sn-2 position of the glycerol backbone. Next, magnesium-dependent phosphatidate phosphatase catalyzes the conversion of phosphatidic acid into diacylglycerol. Last, the enzyme diacylglycerol O-acyltransferase synthesizes triacylglycerol from diacylglycerol and a fatty acyl-CoA.

## Reactions and transport
1. NADH + Dihydroxyacetone phosphate + Hydrogen Ion => NAD + Glycerol 3-phosphate; enzyme: Glycerol-3-phosphate dehydrogenase [NAD(+)], cytoplasmic (GPD1)
2. Isoeicosanoyl-CoA + Glycerol 3-phosphate => Coenzyme A + LPA(i-20:0/0:0); enzyme: Glycerol-3-phosphate acyltransferase 1, mitochondrial (GPAM)
3. LPA(i-20:0/0:0) + Docosanoyl-CoA => Coenzyme A + PA(i-20:0/22:0); enzyme: 1-acyl-sn-glycerol-3-phosphate acyltransferase alpha (AGPAT1)
4. Water + PA(i-20:0/22:0) => DG(i-20:0/22:0/0:0) + Phosphate; enzyme: Phosphatidate phosphatase LPIN1 (LPIN1)
5. DG(i-20:0/22:0/0:0) + Isodocosanoyl-CoA => Coenzyme A + TG(i-20:0/22:0/i-22:0); enzyme: Diacylglycerol O-acyltransferase 1 (DGAT1)

## Linked pathways
Glycolysis via Dihydroxyacetone phosphate

## Proteins
Glycerol-3-phosphate acyltransferase 1, mitochondrial (GPAM, Q9HCL2); Glycerol-3-phosphate dehydrogenase [NAD(+)], cytoplasmic (GPD1, P21695); 1-acyl-sn-glycerol-3-phosphate acyltransferase alpha (AGPAT1, Q99943); Diacylglycerol O-acyltransferase 1 (DGAT1, O75907); Phosphatidate phosphatase LPIN1 (LPIN1, Q14693)

## Metabolites
Coenzyme A; DG(i-20:0/22:0/0:0); Dihydroxyacetone phosphate; Docosanoyl-CoA; Glycerol 3-phosphate; Hydrogen Ion; Isodocosanoyl-CoA; Isoeicosanoyl-CoA; LPA(i-20:0/0:0); NAD; NADH; PA(i-20:0/22:0); Phosphate; TG(i-20:0/22:0/i-22:0); Water

## References
PMID 18238778, PMID 21873652, PMID 16214399, PMID 8944226, PMID 24549054, PMID 7772607, PMID 14702039, PMID 17974005